Pathway: Glycerolipid metabolism - Mesomycoplasma hyopneumoniae 7422
KEGG pathway mhyo00561
Organism: Mesomycoplasma hyopneumoniae 7422 (Prokaryotes > Bacteria > Mycoplasmatota > Mesomycoplasma)
The steps and any description are KEGG's general ones. This genome's genes are matched to them by orthology.
Class: Metabolism > Lipid metabolism

Reactions
1-Acyl-sn-glycerol 3-phosphate => Phosphatidate. Phosphatidate + CoA <=> 1-Acyl-sn-glycerol 3-phosphate + Acyl-CoA (R02241, EC 2.3.1.51). Catalysed by 1-acyl-sn-glycerol-3-phosphate acyltransferase: plsC (MHL_2790).
Glycerol => sn-Glycerol 3-phosphate. ATP + Glycerol <=> ADP + sn-Glycerol 3-phosphate (R00847, EC 2.7.1.30). Catalysed by glycerol kinase: glpK (MHL_2942).
